AGORA2 Escherichia coli P0302308 4: Tryptophan metabolism
Organism: Escherichia coli P0302308 4
11 reactions and 12 genes.

- 2 Acetyl-CoA <=> Acetoacetyl-CoA + Coenzyme A in the cytosol. Acetyl Coenzyme A C-Acetyltransferase (EC 2.3.1.9), encoded by (ECP03023084_RS10035 or ECP03023084_RS02870) or (ECP03023084_RS07725 or ECP03023084_RS02870 or ECP03023084_RS10035).
- chorismate + L-glutamine => anthranilate + L-glutamate + proton + Pyruvate in the cytosol. anthranilate synthase (EC 4.1.3.27), encoded by 1116156.3.1876_1.peg.
- anthranilate + 5-Phospho-alpha-D-ribose 1-diphosphate => Diphosphate + N-(5-Phospho-D-ribosyl)anthranilate in the cytosol. anthranilate phosphoribosyltransferase (EC 2.4.2.18), encoded by 1116156.3.1875_5.peg.
- N-(5-Phospho-D-ribosyl)anthranilate <=> 1-(2-Carboxyphenylamino)-1-deoxy-D-ribulose 5-phosphate in the cytosol. phosphoribosylanthranilate isomerase (EC 5.3.1.24), encoded by 1116156.3.1874_9_6.peg.
- 1-(2-Carboxyphenylamino)-1-deoxy-D-ribulose 5-phosphate + proton => C-(3-Indolyl)-glycerol 3-phosphate + Carbon dioxide + Water in the cytosol. indole-3-glycerol-phosphate synthase (EC 4.1.1.48), encoded by 1116156.3.1874_9_6.peg.
- C-(3-Indolyl)-glycerol 3-phosphate + L-serine => Glyceraldehyde 3-phosphate + Water + L-tryptophan in the cytosol. tryptophan synthase (indoleglycerol phosphate) (EC 4.2.1.20), encoded by 1116156.3.1872_10.peg or 1116156.3.1873_11.peg.
- C-(3-Indolyl)-glycerol 3-phosphate <=> Glyceraldehyde 3-phosphate + Indole in the cytosol. (1S,2R)-1-C-(indol-3-yl)glycerol 3-phosphate (EC 4.2.1.20), encoded by ECP03023084_RS15100 and ECP03023084_RS15105.
- Indole + L-serine => Water + L-tryptophan in the cytosol. tryptophan synthase (indole) (EC 4.2.1.122, 4.2.1.20), encoded by ECP03023084_RS15105 and ECP03023084_RS15100.
- O2 + L-tryptophan => Carbon dioxide + Water + Indole-3-acetamide in the cytosol. Tryptophan 2-monooxygenase (EC 1.13.12.3), no gene assigned.
- Water + L-tryptophan => Indole + Ammonium + Pyruvate in the cytosol. Tryptophanase (L-tryptophan) irreversible, no gene assigned.
- chorismate + Ammonium => anthranilate + Water + proton + Pyruvate in the cytosol. anthranilate synthase 2 (EC 4.1.3.27), encoded by ECP03023084_RS15085 and ECP03023084_RS15090.